Nucleotides and nucleic acids in an organism or community that the file does not name
Subsystem of GCF_903181455.1 (pascalaldo/bigg_models_data), a genome-scale metabolic model of an organism or community that the file does not name. It holds 7 reactions and 3 genes.
The model file names no subsystems; reactions are grouped by the subsystem or pathway that their identifiers have in BiGG, VMH, KEGG or MetaCyc, so a group may be only a fragment of its pathway.

1. Deoxycytidine kinase (ADADir), EC 2.7.1.145, 2.7.1.213, 2.7.1.74
   ATP + Deoxycytidine → ADP + DCMP + H+  (cytosol)
   Genes: CLOINNGCF_903181455_11625

2. NAD kinase  GTP (NADK1), EC 2.7.1.23
   GTP + Nicotinamide adenine dinucleotide → GDP + H+ + Nicotinamide adenine dinucleotide phosphate  (cytosol)
   Genes: CLOINNGCF_903181455_06995

3. NAD kinase  dATP (NADK2), EC 2.7.1.23
   DATP + Nicotinamide adenine dinucleotide → DADP + H+ + Nicotinamide adenine dinucleotide phosphate  (cytosol)
   Genes: CLOINNGCF_903181455_06995

4. NAD kinase  dGTP (NADK3), EC 2.7.1.23
   DGTP + Nicotinamide adenine dinucleotide → DGDP + H+ + Nicotinamide adenine dinucleotide phosphate  (cytosol)
   Genes: CLOINNGCF_903181455_06995

5. NAD kinase  dCTP (NADK4), EC 2.7.1.23
   DCTP + Nicotinamide adenine dinucleotide → DCDP + H+ + Nicotinamide adenine dinucleotide phosphate  (cytosol)
   Genes: CLOINNGCF_903181455_06995

6. NAD kinase  dTTP (NADK5), EC 2.7.1.23
   DTTP + Nicotinamide adenine dinucleotide → DTDP + H+ + Nicotinamide adenine dinucleotide phosphate  (cytosol)
   Genes: CLOINNGCF_903181455_06995

7. Phosphoribosylaminoimidazole synthetase (PRAIS_1), EC 6.3.3.1
   ATP + 2-(Formamido)-N1-(5-phospho-D-ribosyl)acetamidine → ADP + 5-amino-1-(5-phospho-D-ribosyl)imidazole + H+ + Phosphate  (cytosol)
   Genes: CLOINNGCF_903181455_06750

Genes: CLOINNGCF_903181455_11625, CLOINNGCF_903181455_06995, CLOINNGCF_903181455_06750